KBase model GCF_000011245.1: Starch and sucrose metabolism
Organism: Oceanobacillus iheyensis HTE831
4 reactions and 5 genes.
The model file names no subsystems; reactions are grouped by the subsystem or pathway that their identifiers have in BiGG, VMH, KEGG or MetaCyc, so a group may be only a fragment of its pathway.

1. maltose glucohydrolase (rxn00022_c0), EC 3.2.1.20
   H2O + Maltose => 2 D-Glucose  (cytosol)
   Genes: OB_RS13105
   KEGG R06084

2. ATP:alpha-D-glucose-1-phosphate adenylyltransferase (rxn00695_c0), EC 2.7.7.27
   ATP + Glucose-1-phosphate <=> PPi + ADPglucose  (cytosol)
   Genes: OB_RS02260 and OB_RS02265
   KEGG R00948

3. cellobiose glucohydrolase (rxn00020_c0), EC 3.2.1.21
   H2O + CELB => 2 beta-D-Glucose  (cytosol)
   Genes: OB_RS14115 and OB_RS04195
   KEGG R06092

4. cellobiose glucohydrolase (rxn00222_c0), EC 3.2.1.21, 3.2.1.74
   H2O + CELB => 2 D-Glucose  (cytosol)
   Genes: OB_RS14115 and OB_RS04195
   KEGG R06104